One subsystem of ATLASmodel_new (apachecolab/GEM-Generation-Pipeline), a genome-scale metabolic model of an organism or community that the file does not name: 10 reactions.
The model file names no subsystems; reactions are grouped by the subsystem or pathway that their identifiers have in BiGG, VMH, KEGG or MetaCyc, so a group may be only a fragment of its pathway.

1. R30166
   Orthophosphate + Novobiocin ⇌ Carbamoyl phosphate + Descarbamoylnovobiocin
   KEGG R06772

2. R24930
   S-Adenosyl-L-homocysteine|S-Adenosylhomocysteine| + Descarbamoylnovobiocin ⇌ S-Adenosyl-L-methionine|S-Adenosylmethionine|AdoMet|SAM| + Desmethyldescarbamoylnovobiocin
   KEGG R06771

3. R44814
   dTDP + Desmethyldescarbamoylnovobiocin ⇌ Novobiocic acid + dTDP-5-dimethyl-L-lyxose
   KEGG R06770

4. R25220
   S-Adenosyl-L-methionine|S-Adenosylmethionine|AdoMet|SAM| + 8-Demethylnovobiocic acid ⇌ S-Adenosyl-L-homocysteine|S-Adenosylhomocysteine| + Novobiocic acid
   KEGG R10454

5. R24929
   S-Adenosyl-L-homocysteine|S-Adenosylhomocysteine| + Novclobiocin 104 ⇌ S-Adenosyl-L-methionine|S-Adenosylmethionine|AdoMet|SAM| + Novclobiocin 105
   KEGG R06774

6. R44813
   dTDP + Novclobiocin 105 ⇌ Chlorobiocic acid + dTDP-5-dimethyl-L-lyxose
   KEGG R06773

7. R130315
   H2O + Chlorobiocic acid ⇌ 3-Dimethylallyl-4-hydroxybenzoate + 3-Amino-4,7-dihydroxy-8-chlorocoumarin
   KEGG R06776

8. R134401
   Diphosphate + AMP + 8-Demethylnovobiocic acid ⇌ ATP + 3-Dimethylallyl-4-hydroxybenzoate + 3-Amino-4,7-dihydroxycoumarin
   KEGG R10453

9. R134400
   Diphosphate + AMP + 5-[[(4,7-Dihydroxy-2-oxo-2H-1-benzopyran-3-yl)amino]carbonyl]-4-methyl-1H-pyrrole-3-carboxylate ⇌ ATP + 3-Amino-4,7-dihydroxycoumarin + 3-Methylpyrrole-2,4-dicarboxylic acid
   KEGG R06777

10. R47300
   Dimethylallyl diphosphate + 3-(4-Hydroxyphenyl)pyruvate ⇌ Diphosphate + 3-Dimethylallyl-4-hydroxyphenylpyruvate
   KEGG R06757

Subsystem: Novobiocin biosynthesis